One subsystem of blankName (bioengtaltech/eciYali5-GEM), a genome-scale metabolic model of Yarrowia lipolytica CLIB122: 55 reactions and 9 genes.

reaction | equation | compartment | EC | gene rule | PMID
cis-prenyltransferase step 01 | farnesyl diphosphate [lipid particle] + isopentenyl diphosphate [lipid particle] + 1.31673 prot_Q6CBH1 [cytoplasm] → diphosphate [lipid particle] + geranylgeranyl diphosphate [lipid particle] | several | - | YALI0C18799g | -
cis-prenyltransferase step 02 | isopentenyl diphosphate [lipid particle] + geranylgeranyl diphosphate [lipid particle] + 1.31673 prot_Q6CBH1 [cytoplasm] → diphosphate [lipid particle] + pentaprenyl diphosphate [lipid particle] | several | - | YALI0C18799g | -
cis-prenyltransferase step 03 | isopentenyl diphosphate [lipid particle] + pentaprenyl diphosphate [lipid particle] + 1.31673 prot_Q6CBH1 [cytoplasm] → diphosphate [lipid particle] + hexaprenyl diphosphate [lipid particle] | several | - | YALI0C18799g | -
cis-prenyltransferase step 04 | isopentenyl diphosphate [lipid particle] + hexaprenyl diphosphate [lipid particle] + 1.31673 prot_Q6CBH1 [cytoplasm] → diphosphate [lipid particle] + heptaprenyl diphosphate [lipid particle] | several | - | YALI0C18799g | -
cis-prenyltransferase step 05 | isopentenyl diphosphate [lipid particle] + heptaprenyl diphosphate [lipid particle] + 1.31673 prot_Q6CBH1 [cytoplasm] → diphosphate [lipid particle] + octaprenyl diphosphate [lipid particle] | several | - | YALI0C18799g | -
cis-prenyltransferase step 06 | isopentenyl diphosphate [lipid particle] + octaprenyl diphosphate [lipid particle] + 1.31673 prot_Q6CBH1 [cytoplasm] → diphosphate [lipid particle] + nonaprenyl diphosphate [lipid particle] | several | - | YALI0C18799g | -
cis-prenyltransferase step 07 | isopentenyl diphosphate [lipid particle] + nonaprenyl diphosphate [lipid particle] + 1.31673 prot_Q6CBH1 [cytoplasm] → diphosphate [lipid particle] + decaprenyl diphosphate [lipid particle] | several | - | YALI0C18799g | -
cis-prenyltransferase step 08 | isopentenyl diphosphate [lipid particle] + decaprenyl diphosphate [lipid particle] + 1.31673 prot_Q6CBH1 [cytoplasm] → diphosphate [lipid particle] + undecaprenyl diphosphate [lipid particle] | several | - | YALI0C18799g | -
cis-prenyltransferase step 09 | isopentenyl diphosphate [lipid particle] + undecaprenyl diphosphate [lipid particle] + 1.31673 prot_Q6CBH1 [cytoplasm] → diphosphate [lipid particle] + dodecaprenyl diphosphate [lipid particle] | several | - | YALI0C18799g | -
cis-prenyltransferase step 10 | isopentenyl diphosphate [lipid particle] + dodecaprenyl diphosphate [lipid particle] + 1.31673 prot_Q6CBH1 [cytoplasm] → diphosphate [lipid particle] + tridecaprenyl diphosphate [lipid particle] | several | - | YALI0C18799g | -
cis-prenyltransferase step 11 | isopentenyl diphosphate [lipid particle] + tridecaprenyl diphosphate [lipid particle] + 1.31673 prot_Q6CBH1 [cytoplasm] → diphosphate [lipid particle] + tetradecaprenyl diphosphate [lipid particle] | several | - | YALI0C18799g | -
cis-prenyltransferase step 12 | isopentenyl diphosphate [lipid particle] + tetradecaprenyl diphosphate [lipid particle] + 1.31673 prot_Q6CBH1 [cytoplasm] → diphosphate [lipid particle] + pentadecaprenyl diphosphate [lipid particle] | several | - | YALI0C18799g | -
cis-prenyltransferase step 13 | isopentenyl diphosphate [lipid particle] + pentadecaprenyl diphosphate [lipid particle] + 1.31673 prot_Q6CBH1 [cytoplasm] → diphosphate [lipid particle] + hexadecaprenyl diphosphate [lipid particle] | several | - | YALI0C18799g | -
cis-prenyltransferase step 14 | isopentenyl diphosphate [lipid particle] + hexadecaprenyl diphosphate [lipid particle] + 1.31673 prot_Q6CBH1 [cytoplasm] → diphosphate [lipid particle] + heptadecaprenyl diphosphate [lipid particle] | several | - | YALI0C18799g | -
cis-prenyltransferase step 14 (reversible) | diphosphate [lipid particle] + heptadecaprenyl diphosphate [lipid particle] + 9.76195 prot_Q6CBH1 [cytoplasm] → isopentenyl diphosphate [lipid particle] + hexadecaprenyl diphosphate [lipid particle] | several | - | YALI0C18799g | -
cis-prenyltransferase step 01 | farnesyl diphosphate [lipid particle] + isopentenyl diphosphate [lipid particle] + 12.8585 prot_Q6C8R7 [cytoplasm] → diphosphate [lipid particle] + geranylgeranyl diphosphate [lipid particle] | several | - | YALI0D17556g | -
cis-prenyltransferase step 02 | isopentenyl diphosphate [lipid particle] + geranylgeranyl diphosphate [lipid particle] + 12.8585 prot_Q6C8R7 [cytoplasm] → diphosphate [lipid particle] + pentaprenyl diphosphate [lipid particle] | several | - | YALI0D17556g | -
cis-prenyltransferase step 03 | isopentenyl diphosphate [lipid particle] + pentaprenyl diphosphate [lipid particle] + 12.7366 prot_Q6C8R7 [cytoplasm] → diphosphate [lipid particle] + hexaprenyl diphosphate [lipid particle] | several | - | YALI0D17556g | -
cis-prenyltransferase step 04 | isopentenyl diphosphate [lipid particle] + hexaprenyl diphosphate [lipid particle] + 11.9159 prot_Q6C8R7 [cytoplasm] → diphosphate [lipid particle] + heptaprenyl diphosphate [lipid particle] | several | - | YALI0D17556g | -
cis-prenyltransferase step 05 | isopentenyl diphosphate [lipid particle] + heptaprenyl diphosphate [lipid particle] + 11.6799 prot_Q6C8R7 [cytoplasm] → diphosphate [lipid particle] + octaprenyl diphosphate [lipid particle] | several | - | YALI0D17556g | -
cis-prenyltransferase step 06 | isopentenyl diphosphate [lipid particle] + octaprenyl diphosphate [lipid particle] + 11.499 prot_Q6C8R7 [cytoplasm] → diphosphate [lipid particle] + nonaprenyl diphosphate [lipid particle] | several | - | YALI0D17556g | -
cis-prenyltransferase step 07 | isopentenyl diphosphate [lipid particle] + nonaprenyl diphosphate [lipid particle] + 11.3563 prot_Q6C8R7 [cytoplasm] → diphosphate [lipid particle] + decaprenyl diphosphate [lipid particle] | several | - | YALI0D17556g | -
cis-prenyltransferase step 08 | isopentenyl diphosphate [lipid particle] + decaprenyl diphosphate [lipid particle] + 11.242 prot_Q6C8R7 [cytoplasm] → diphosphate [lipid particle] + undecaprenyl diphosphate [lipid particle] | several | - | YALI0D17556g | -
cis-prenyltransferase step 09 | isopentenyl diphosphate [lipid particle] + undecaprenyl diphosphate [lipid particle] + 11.1464 prot_Q6C8R7 [cytoplasm] → diphosphate [lipid particle] + dodecaprenyl diphosphate [lipid particle] | several | - | YALI0D17556g | -
cis-prenyltransferase step 10 | isopentenyl diphosphate [lipid particle] + dodecaprenyl diphosphate [lipid particle] + 11.0662 prot_Q6C8R7 [cytoplasm] → diphosphate [lipid particle] + tridecaprenyl diphosphate [lipid particle] | several | - | YALI0D17556g | -
cis-prenyltransferase step 11 | isopentenyl diphosphate [lipid particle] + tridecaprenyl diphosphate [lipid particle] + 10.9986 prot_Q6C8R7 [cytoplasm] → diphosphate [lipid particle] + tetradecaprenyl diphosphate [lipid particle] | several | - | YALI0D17556g | -
cis-prenyltransferase step 12 | isopentenyl diphosphate [lipid particle] + tetradecaprenyl diphosphate [lipid particle] + 10.9396 prot_Q6C8R7 [cytoplasm] → diphosphate [lipid particle] + pentadecaprenyl diphosphate [lipid particle] | several | - | YALI0D17556g | -
cis-prenyltransferase step 13 | isopentenyl diphosphate [lipid particle] + pentadecaprenyl diphosphate [lipid particle] + 10.8891 prot_Q6C8R7 [cytoplasm] → diphosphate [lipid particle] + hexadecaprenyl diphosphate [lipid particle] | several | - | YALI0D17556g | -
cis-prenyltransferase step 14 | isopentenyl diphosphate [lipid particle] + hexadecaprenyl diphosphate [lipid particle] + 10.8446 prot_Q6C8R7 [cytoplasm] → diphosphate [lipid particle] + heptadecaprenyl diphosphate [lipid particle] | several | - | YALI0D17556g | -
cis-prenyltransferase step 14 (reversible) | diphosphate [lipid particle] + heptadecaprenyl diphosphate [lipid particle] + 10.8049 prot_Q6C8R7 [cytoplasm] → isopentenyl diphosphate [lipid particle] + hexadecaprenyl diphosphate [lipid particle] | several | - | YALI0D17556g | -
cis-prenyltransferase step 15 | isopentenyl diphosphate [lipid particle] + heptadecaprenyl diphosphate [lipid particle] + 1.31673 prot_Q6CBH1 [cytoplasm] → diphosphate [lipid particle] + octadecaprenyl diphosphate [lipid particle] | several | - | YALI0C18799g | -
cis-prenyltransferase step 15 (reversible) | diphosphate [lipid particle] + octadecaprenyl diphosphate [lipid particle] + 9.60402 prot_Q6CBH1 [cytoplasm] → isopentenyl diphosphate [lipid particle] + heptadecaprenyl diphosphate [lipid particle] | several | - | YALI0C18799g | -
cis-prenyltransferase step 15 | isopentenyl diphosphate [lipid particle] + heptadecaprenyl diphosphate [lipid particle] + 10.8049 prot_Q6C8R7 [cytoplasm] → diphosphate [lipid particle] + octadecaprenyl diphosphate [lipid particle] | several | - | YALI0D17556g | -
cis-prenyltransferase step 15 (reversible) | diphosphate [lipid particle] + octadecaprenyl diphosphate [lipid particle] + 10.7698 prot_Q6C8R7 [cytoplasm] → isopentenyl diphosphate [lipid particle] + heptadecaprenyl diphosphate [lipid particle] | several | - | YALI0D17556g | -
cis-prenyltransferase step 16 | isopentenyl diphosphate [lipid particle] + octadecaprenyl diphosphate [lipid particle] + 1.31673 prot_Q6CBH1 [cytoplasm] → diphosphate [lipid particle] + nonadecaprenyl diphosphate [lipid particle] | several | - | YALI0C18799g | -
cis-prenyltransferase step 17 | isopentenyl diphosphate [lipid particle] + nonadecaprenyl diphosphate [lipid particle] + 1.31673 prot_Q6CBH1 [cytoplasm] → diphosphate [lipid particle] + icosaprenyl diphosphate [lipid particle] | several | - | YALI0C18799g | -
cis-prenyltransferase step 18 | isopentenyl diphosphate [lipid particle] + icosaprenyl diphosphate [lipid particle] + 1.31673 prot_Q6CBH1 [cytoplasm] → diphosphate [lipid particle] + henicosaprenyl diphosphate [lipid particle] | several | - | YALI0C18799g | -
cis-prenyltransferase step 19 | isopentenyl diphosphate [lipid particle] + henicosaprenyl diphosphate [lipid particle] + 1.31673 prot_Q6CBH1 [cytoplasm] → diphosphate [lipid particle] + docosaprenyl diphosphate [lipid particle] | several | - | YALI0C18799g | -
cis-prenyltransferase step 19 | isopentenyl diphosphate [lipid particle] + henicosaprenyl diphosphate [lipid particle] + 10.6831 prot_Q6C8R7 [cytoplasm] → diphosphate [lipid particle] + docosaprenyl diphosphate [lipid particle] | several | - | YALI0D17556g | -
cis-prenyltransferase step 18 | isopentenyl diphosphate [lipid particle] + icosaprenyl diphosphate [lipid particle] + 10.709 prot_Q6C8R7 [cytoplasm] → diphosphate [lipid particle] + henicosaprenyl diphosphate [lipid particle] | several | - | YALI0D17556g | -
cis-prenyltransferase step 17 | isopentenyl diphosphate [lipid particle] + nonadecaprenyl diphosphate [lipid particle] + 10.7371 prot_Q6C8R7 [cytoplasm] → diphosphate [lipid particle] + icosaprenyl diphosphate [lipid particle] | several | - | YALI0D17556g | -
cis-prenyltransferase step 16 | isopentenyl diphosphate [lipid particle] + octadecaprenyl diphosphate [lipid particle] + 10.7698 prot_Q6C8R7 [cytoplasm] → diphosphate [lipid particle] + nonadecaprenyl diphosphate [lipid particle] | several | - | YALI0D17556g | -
dimethylallyltranstransferase | isopentenyl diphosphate + prenyl diphosphate + 0.338341 prot_Q6C6W3 → diphosphate + geranyl diphosphate | cytoplasm | - | YALI0E05753g | -
geranyltranstransferase | isopentenyl diphosphate + geranyl diphosphate + 0.40223 prot_Q6C6W3 → diphosphate + farnesyl diphosphate | cytoplasm | - | YALI0E05753g | -
farnesyltranstransferase | isopentenyl diphosphate + farnesyl diphosphate + 9.42323 prot_Q6C8T9 → diphosphate + geranylgeranyl diphosphate | cytoplasm | - | YALI0D17050g | -
geranylgeranyltranstransferase | isopentenyl diphosphate + geranylgeranyl diphosphate + 0.780944 prot_standard → diphosphate + pentaprenyl diphosphate | cytoplasm | - | - | -
hydroxymethylglutaryl CoA reductase | 2 H+_p+1 + 2 NADPH + 3-hydroxy-3-methylglutaryl-CoA + 2.16969 prot_Q6C704 → 2 NADP(+) + (R)-mevalonate + CoA | cytoplasm | - | YALI0E04807g | -
mevalonate kinase (atp) | ATP + (R)-mevalonate + 0.470945 prot_Q6CEF6 → H+_p+1 + ADP + (R)-5-phosphomevalonic acid | cytoplasm | - | YALI0B16038g | -
phosphomevalonate kinase | ATP + (R)-5-phosphomevalonic acid + 0.185181 prot_Q6C6U3 → ADP + (R)-5-diphosphomevalonic acid | cytoplasm | - | YALI0E06193g | -
mevalonate pyrophoshate decarboxylase | ATP + (R)-5-diphosphomevalonic acid + 0.219716 prot_Q6C2S1 → ADP + phosphate + isopentenyl diphosphate + CO2 | cytoplasm | - | YALI0F05632g | -
isopentenyl-diphosphate D-isomerase | isopentenyl diphosphate + 0.0002822 prot_Q6C2Y8 → prenyl diphosphate | cytoplasm | - | YALI0F04015g | -
isopentenyl-diphosphate D-isomerase (reversible) | prenyl diphosphate + 0.0600101 prot_Q6C2Y8 → isopentenyl diphosphate | cytoplasm | - | YALI0F04015g | -
mevalonate kinase (ctp) | CTP + (R)-mevalonate + 0.392376 prot_Q6CEF6 → H+_p+1 + CDP + (R)-5-phosphomevalonic acid | cytoplasm | - | YALI0B16038g | -
mevalonate kinase (gtp) | GTP + (R)-mevalonate + 0.470945 prot_Q6CEF6 → H+_p+1 + GDP + (R)-5-phosphomevalonic acid | cytoplasm | - | YALI0B16038g | -
mevalonate kinase (UTP) | UTP + (R)-mevalonate + 0.470945 prot_Q6CEF6 → H+_p+1 + UDP + (R)-5-phosphomevalonic acid | cytoplasm | - | YALI0B16038g | -

Genes: YALI0C18799g, YALI0D17556g, YALI0E05753g, YALI0D17050g, YALI0E04807g, YALI0F04015g, YALI0B16038g, YALI0F05632g, YALI0E06193g

Subsystem: Terpenoid backbone biosynthesis